One subsystem of AGORA 1.03 Bacteroides salyersiae WAL 10018 = DSM 18765 = JCM 12988, a genome-scale metabolic model of Bacteroides salyersiae WAL 10018 = DSM 18765 = JCM 12988: 14 reactions and 13 genes.

reaction | equation | compartment | EC | gene rule | PMID
Erythrose 4-phosphate dehydrogenase | D-Erythrose 4-phosphate + H2O + NAD+ <-> 4-Phospho-D-erythronate + 2 H+ + NADH | cytosol | 1.2.1.72 | 1121101.3.peg.882 | -
Erythronate 4-phosphate (4per) dehydrogenase | 4-Phospho-D-erythronate + NAD+ <-> H+ + NADH + 2-Oxo-3-hydroxy-4-phosphobutanoate | cytosol | 1.1.1.290 | 1121101.3.peg.1729 or 1121101.3.peg.3532 or 1121101.3.peg.3597 | -
O-Phospho-4-hydroxy-L-threonine:2-oxoglutarate aminotransferase | L-glutamate(1-) + 2-Oxo-3-hydroxy-4-phosphobutanoate <-> 2-Oxoglutarate + O-Phospho-4-hydroxy-L-threonine | cytosol | 2.6.1.52 | 1121101.3.peg.738 | -
4-Hydroxy-L-threonine synthase | H2O + O-Phospho-4-hydroxy-L-threonine -> 4-Hydroxy-L-threonine + phosphate | cytosol | 4.2.3, 4.2.3.1 | g.29562.CDS.1074 | -
Pyridoxine 5-phosphate synthase | 1-deoxy-D-xylulose 5-phosphate + NAD+ + O-Phospho-4-hydroxy-L-threonine -> CO2 + 2 H2O + H+ + NADH + Pyridoxine 5-phosphate + phosphate | cytosol | - | 1121101.3.peg.4007 | -
Pyridoxine 5-Phosphate Oxidase | O2 + Pyridoxine 5-phosphate -> Hydrogen peroxide + Pyridoxal 5-phosphate | cytosol | - | g.29562.CDS.1979 | -
pyridoxine 5-phosphate oxidase (anaerboic | NAD+ + Pyridoxine 5-phosphate -> H+ + NADH + Pyridoxal 5-phosphate | cytosol | - | 1121101.3.peg.2730 | -
NAD-dependent threonine 4-phosphate dehydrogenase | NAD+ + O-Phospho-4-hydroxy-L-threonine <-> 2-Amino-3-oxo-4-phosphonooxybutyrate + H+ + NADH | cytosol | - | g.29562.CDS.579 or g.29562.CDS.579 | -
4-hydroxythreonine-4-phosphate dehydrogenase | 2-Amino-3-oxo-4-phosphonooxybutyrate + H+ -> 3-Amino-2-oxopropyl phosphate + CO2 | cytosol | - | g.29562.CDS.579 | -
pyridoxine 5-phosphate synthase | 3-Amino-2-oxopropyl phosphate + 1-deoxy-D-xylulose 5-phosphate -> 2 H2O + H+ + Pyridoxine 5-phosphate + phosphate | cytosol | - | g.29562.CDS.4152 | -
Pyridoxamine Kinase | ATP + Pyridoxamine -> ADP + H+ + Pyridoxamine 5-phosphate | cytosol | 2.7.1.35 | g.29562.CDS.739 | -
Pyridoxamine 5-Phosphate Oxidase | H2O + O2 + Pyridoxamine 5-phosphate -> Hydrogen peroxide + Ammonium + Pyridoxal 5-phosphate | cytosol | - | 1121101.3.peg.2730 | -
Pyridoxal Kinase | ATP + Pyridoxal -> ADP + H+ + Pyridoxal 5-phosphate | cytosol | 2.7.1.35 | 1121101.3.peg.681 | -
Pyridoxine Kinase | ATP + Pyridoxine -> ADP + H+ + Pyridoxine 5-phosphate | cytosol | 2.7.1.35 | g.29562.CDS.739 | -

Genes: g.29562.CDS.1074, g.29562.CDS.579, 1121101.3.peg.882, 1121101.3.peg.738, g.29562.CDS.1979, 1121101.3.peg.2730, 1121101.3.peg.4007, g.29562.CDS.4152, 1121101.3.peg.1729, 1121101.3.peg.3532, 1121101.3.peg.3597, g.29562.CDS.739, 1121101.3.peg.681

Subsystem: Vitamin B6 metabolism